Exchange and demand reactions in Lactobacillus acidophilus NCFM
Subsystem of KBase model GCF_000011985.1, a genome-scale metabolic model of Lactobacillus acidophilus NCFM. It holds 84 reactions.

Boundary reactions, extracellular space, leaves the system: Arsenate; Gly-Gln; CELB; CO2; Gly-Tyr; Gly-Phe; Riboflavin; Glycine; L-Serine; Amylotriose; Glycerol-3-phosphate; ala-L-asp-L; Gly-Cys; Thyminose; ala-L-glu-L; Gly-Leu; D-Alanine; Thiamin; D-Methionine; Salicin; L-Isoleucine; Sorbitol; Dulcose; D-Mannose; Hg2+; gly-glu-L; D-Mannitol; Sucrose; met-L-ala-L; L-Lactate; Maltose; XAN; gly-asn-L; HYXN; L-methionine R-oxide; D-Serine; Ala-His; Uracil; Ursin; Gly-Met; L-Leucine; Cys-Gly; Spermidine; Maltohexaose; ala-L-Thr-L; L-Glutamine; D-Ribose; L-Valine; Cd2+; Ala-Gln; gly-pro-L; L-alanylglycine; Ala-Leu; Glycerol; L-Methionine S-oxide; Arsenite; GLUM; gly-asp-L; Putrescine; Pb; N-Acetyl-D-glucosamine; L-Arabinose; L-Methionine; TRHL; D-Fructose.

Boundary reactions, extracellular space, both ways: Co2+; Zn2+; Mg; Mn2+; fe3; D-Glucose; NH3; Na+; Phosphate; Ca2+; Cl-; K+; O2; H+; H2O; Cu2+; Sulfate.

Boundary reactions, cytosol, leaves the system: glycogen(n-1); Biomass.